Arginine and proline metabolism in Gardnerella vaginalis JCP7672
Subsystem of 1261060.4 (emmamglass/bacterialvaginosis_interactions), a genome-scale metabolic model of Gardnerella vaginalis JCP7672. It holds 14 reactions and 10 genes.
The model file names no subsystems; reactions are grouped by the subsystem or pathway that their identifiers have in BiGG, VMH, KEGG or MetaCyc, so a group may be only a fragment of its pathway.
The model names genes by KEGG entries, such as frf:LO80_03075. These are probably homologs, not this organism's own genes.

reaction | equation | compartment | EC | gene rule | PMID
Acetyl-Coa:Putrescine N-Acetyltransferase | Putrescine + Acetyl-CoA => N-Acetylputrescine + CoA + H+ | cytosol | 2.3.1.57 | frf:LO80_03075 | -
HPROa | trans-4-Hydroxy-L-proline + NAD <=> 3-Hydroxy-L-1-pyrroline-5-carboxylate + NADH + 2 H+ | cytosol | 1.5.1.2 | gvg:HMPREF0421_20704 | -
L-hydroxyproline dehydrogenase (NADP) | NADP + trans-4-Hydroxy-L-proline <=> NADPH + 2 H+ + 3-Hydroxy-L-1-pyrroline-5-carboxylate | cytosol | 1.5.1.2 | gvg:HMPREF0421_20704 | -
L-Ornithine Ammonia-Lyase (Cyclizing; L-Proline-Forming) | Ornithine => L-Proline + NH3 | cytosol | 4.3.1.12 | car:cauri_1343 | -
Proline Racemase | L-Proline => D-Proline | cytosol | 5.1.1.4 | hdi:HDIA_0807 | -
1-pyrroline-5-carboxylate reductase | NADP + L-Proline <=> 1-Pyrroline-5-carboxylate + NADPH + 2 H+ | cytosol | 1.5.1.2 | gvg:HMPREF0421_20704 | -
1-pyrroline-5-carboxylate reductase | NAD + L-Proline <=> NADH + 2 H+ + 1-Pyrroline-5-carboxylate | cytosol | 1.5.1.2 | gvg:HMPREF0421_20704 | -
rxn05124 | gamma-L-Glutamylputrescine + H2O + O2 => gamma-glutamyl-gamma-butyraldehyde + H2O2 + NH3 | cytosol | 1.4.3.-, 1.4.3.M3 | bac:BamMC406_5161 | -
4-Guanidinobutanamide amidohydrolase | 4-Guanidinobutanamide + H2O => 4-Guanidinobutanoate + NH3 | cytosol | 3.5.1.4 | lagg:B0E33_10030 | -
L-erythro-4-Hydroxyglutamate:2-oxoglutarate aminotransferase | (2S,4R)-2-amino-4-hydroxypentanedioate + 2-Oxoglutarate <=> (2R)-2-hydroxy-4-oxopentanedioate + L-Glutamate | cytosol | 2.6.1.1, 2.6.1.23 | gvh:HMPREF9231_1230 | -
Amino-Acid N-Acetyltransferase | Acetyl-CoA + L-Glutamate => N-Acetyl-L-glutamate + CoA + H+ | cytosol | 2.3.1.1 | cig:E7741_00380 | -
ATP-L-glutamate 5-phosphotransferase | ATP + L-Glutamate <=> ADP + L-Glutamyl 5-phosphate | cytosol | 2.7.2.11 | gvg:HMPREF0421_20324 | -
Glutamate-5-Semialdehyde Dehydrogenase, Glyoxysome | L-Glutamyl 5-phosphate + NADPH + H+ => L-Glutamate5-semialdehyde + NADP + Phosphate | cytosol | 1.2.1.41 | gvh:HMPREF9231_0705 | -
Ornithine--Oxo-Glutarate Aminotransferase | 2-Oxoglutarate + Ornithine <=> L-Glutamate + L-Glutamate5-semialdehyde | cytosol | 2.6.1.13 | - | -

Genes: gvh:HMPREF9231_0705, cig:E7741_00380, hdi:HDIA_0807, frf:LO80_03075, gvg:HMPREF0421_20704, car:cauri_1343, bac:BamMC406_5161, lagg:B0E33_10030, gvg:HMPREF0421_20324, gvh:HMPREF9231_1230